TRANSPORT, MITOCHONDRIAL in an organism or community that the file does not name (part 1 of 2)
Subsystem of reduced_model_S37 (LewisLabUCSD/iCHO3K), a genome-scale metabolic model of an organism or community that the file does not name. It holds 324 reactions and 70 genes.

1. 11-deoxycorticosterone intracellular transport (11DOCRTSTRNtm)
   11-deoxycorticosterone [cytosol] <-> 11-deoxycorticosterone [mitochondrion]

2. transport of 3aib D into mitochondria (3AIB_Dtm)
   d-3-amino-isobutanoate [cytosol] <-> d-3-amino-isobutanoate [mitochondrion]

3. 3-methyl-2-oxobutanoate mitochondrial transport via proton symport (3MOBt2im)
   H+ [cytosol] + 3-methyl-2-oxobutanoate [cytosol] <-> H+ [mitochondrion] + 3-methyl-2-oxobutanoate [mitochondrion]

4. 3-Methyl-2-oxopentanoate mitochondrial transport via proton symport (3MOPt2im)
   H+ [cytosol] + (s)-3-methyl-2-oxopentanoate [cytosol] <-> H+ [mitochondrion] + (s)-3-methyl-2-oxopentanoate [mitochondrion]

5. 4-methyl-2-oxopentanoate mitochondrial transport via proton symport (4MOPt2im)
   H+ [cytosol] + 4-methyl-2-oxopentanoate [cytosol] <-> H+ [mitochondrion] + 4-methyl-2-oxopentanoate [mitochondrion]

6. 4-methylpentanal transport (mitochondria) (4MPTNLtm)
   4-methylpentanal [cytosol] <-> 4-methylpentanal [mitochondrion]

7. Transport of 5, 8, 11, 14, 17-Eicosapentenoic Acid, Mitochondrial (5EIPENCtm)
   H+ [cytosol] + 5,8,11,14,17-eicosapentenoic acid [mitochondrion] -> H+ [mitochondrion] + 5,8,11,14,17-eicosapentenoic acid [cytosol]
   Genes: Ucp1

8. Acetoacetate mitochondrial transport via H+ symport (ACACt2m)
   H+ [cytosol] + acetoacetate [cytosol] <-> H+ [mitochondrion] + acetoacetate [mitochondrion]
   Genes: Slc16a1

9. acetaldehyde mitochondrial diffusion (ACALDtm)
   acetaldehyde [mitochondrion] <-> acetaldehyde [cytosol]

10. acetone mitochondrial transport via proton symport (ACETONEt2m)
   H+ [cytosol] + Acetone [cytosol] <-> H+ [mitochondrion] + Acetone [mitochondrion]
   Genes: Slc16a1

11. O-acetylcarnintine transport into mitochondria via diffusion (ACRNtm)
   o acetylcarnitine c9h17no4 [cytosol] -> o acetylcarnitine c9h17no4 [mitochondrion]
   Genes: Slc25a20

12. Mitochondrial Carrier (Mc) Tcdb:2.A.29.8.3 (r2433)
   o acetylcarnitine c9h17no4 [cytosol] + l-carnitine [mitochondrion] <-> o acetylcarnitine c9h17no4 [mitochondrion] + l-carnitine [cytosol]
   Genes: Slc25a20

13. HMR 2603 (HMR_2603)
   l-carnitine [cytosol] + Lauroylcarnitine [mitochondrion] <-> l-carnitine [mitochondrion] + Lauroylcarnitine [cytosol]
   Genes: Slc25a20

14. L-carnitine transport out of mitochondria via diffusion (CRNtim)
   l-carnitine [mitochondrion] -> l-carnitine [cytosol]
   Genes: Slc25a20

15. HMR_2606
   l-carnitine [cytosol] + tridecanoylcarnitine [mitochondrion] <-> l-carnitine [mitochondrion] + tridecanoylcarnitine [cytosol]
   Genes: Slc25a20

16. Carnitine O-Acetyltransferase (HMR_2604)
   CoA + Lauroylcarnitine <-> l-carnitine + dodecanoyl-coa (n-c12:0coa)  (mitochondrion)
   Genes: Crat or Cpt2

17. Carnitine O-Acetyltransferase (HMR_2607)
   CoA + tridecanoylcarnitine <-> l-carnitine + tridecanoyl coenzyme a  (mitochondrion)
   Genes: Crat or Cpt2

18. HMR 2609 (HMR_2609)
   l-carnitine [cytosol] + tetradecanoylcarnitine [mitochondrion] <-> l-carnitine [mitochondrion] + tetradecanoylcarnitine [cytosol]
   Genes: Slc25a20

19. Carnitine O-Acetyltransferase (HMR_2613)
   2 H+ + l-carnitine + 9e-tetradecenoyl coenzyme a <-> CoA + tetradecanoylcarnitine  (mitochondrion)
   Genes: Crat or Cpt2

20. HMR_2616
   l-carnitine [cytosol] + tetradecenoylcarnitine(7) [mitochondrion] <-> l-carnitine [mitochondrion] + tetradecenoylcarnitine(7) [cytosol]
   Genes: Slc25a20

21. Carnitine O-Acetyltransferase (HMR_2618)
   l-carnitine + cis-7-tetradecenoyl-CoA <-> CoA + tetradecenoylcarnitine(7)  (mitochondrion)
   Genes: Crat or Cpt2

22. HMR 2621 (HMR_2621)
   l-carnitine [cytosol] + tetradecenoylcarnitine(9) [mitochondrion] <-> l-carnitine [mitochondrion] + tetradecenoylcarnitine(9) [cytosol]
   Genes: Slc25a20

23. Carnitine O-Acetyltransferase (HMR_2622)
   l-carnitine + (5Z)-tetradecenoyl-CoA(4-) <-> CoA + tetradecenoylcarnitine(9)  (mitochondrion)
   Genes: Crat or Cpt2

24. HMR 2624 (HMR_2624)
   l-carnitine [cytosol] + pendtadenoyl carnitine [mitochondrion] <-> l-carnitine [mitochondrion] + pendtadenoyl carnitine [cytosol]
   Genes: Slc25a20

25. HMR 2634 (HMR_2634)
   l-carnitine [cytosol] + trans-hexadec-2-enoyl carnitine [mitochondrion] <-> l-carnitine [mitochondrion] + trans-hexadec-2-enoyl carnitine [cytosol]
   Genes: Slc25a20

26. Carnitine O-Acetyltransferase (HMR_2635)
   l-carnitine + 7z-hexadecenoyl coenzyme a <-> CoA + trans-hexadec-2-enoyl carnitine  (mitochondrion)
   Genes: Crat or Cpt2

27. HMR 2644 (HMR_2644)
   l-carnitine [cytosol] + heptadecanoyl carnitine [mitochondrion] <-> l-carnitine [mitochondrion] + heptadecanoyl carnitine [cytosol]
   Genes: Slc25a20

28. HMR_2655
   l-carnitine [cytosol] + stearoylcarnitine [mitochondrion] <-> l-carnitine [mitochondrion] + stearoylcarnitine [cytosol]
   Genes: Slc25a20

29. Carnitine O-Acetyltransferase (HMR_2659)
   l-carnitine + 13z-octadecenoyl coenzyme a <-> CoA + octadecenoyl carnitine  (mitochondrion)
   Genes: Crat or Cpt2

30. Mitochondrial Carrier (Mc) Tcdb:2.A.29.8.3 (r2436)
   l-carnitine [mitochondrion] + octadecenoyl carnitine [cytosol] <-> l-carnitine [cytosol] + octadecenoyl carnitine [mitochondrion]
   Genes: Slc25a20

31. HMR 2661 (HMR_2661)
   l-carnitine [cytosol] + Vaccenyl carnitine [mitochondrion] <-> l-carnitine [mitochondrion] + Vaccenyl carnitine [cytosol]
   Genes: Slc25a20

32. Carnitine O-Acetyltransferase (HMR_2662)
   CoA + Vaccenyl carnitine <-> l-carnitine + cis-vaccenoyl CoA  (mitochondrion)
   Genes: Crat or Cpt2

33. HMR 2667 (HMR_2667)
   l-carnitine [mitochondrion] + elaidic carnitine [cytosol] <-> l-carnitine [cytosol] + elaidic carnitine [mitochondrion]
   Genes: Slc25a20

34. HMR 2670 (HMR_2670)
   l-carnitine [cytosol] + octadecenoylcarnitine(11) [mitochondrion] <-> l-carnitine [mitochondrion] + octadecenoylcarnitine(11) [cytosol]
   Genes: Slc25a20

35. Carnitine O-Acetyltransferase (HMR_2668)
   l-carnitine + 9e-octadecenoic acid <-> CoA + elaidic carnitine  (mitochondrion)
   Genes: Crat or Cpt2

36. Carnitine O-Acetyltransferase (HMR_2671)
   l-carnitine + (7Z)-octadecenoyl-CoA <-> CoA + octadecenoylcarnitine(11)  (mitochondrion)
   Genes: Crat or Cpt2

37. HMR 2673 (HMR_2673)
   l-carnitine [mitochondrion] + linoelaidyl carnitine [cytosol] <-> l-carnitine [cytosol] + linoelaidyl carnitine [mitochondrion]
   Genes: Slc25a20

38. HMR 2676 (HMR_2676)
   l-carnitine [cytosol] + nonadecanoylcarnitine [mitochondrion] <-> l-carnitine [mitochondrion] + nonadecanoylcarnitine [cytosol]
   Genes: Slc25a20

39. Carnitine O-Acetyltransferase (HMR_2677)
   CoA + nonadecanoylcarnitine <-> l-carnitine + nonadecanoyl coenzyme a  (mitochondrion)
   Genes: Crat or Cpt2

40. HMR 2679 (HMR_2679)
   l-carnitine [cytosol] + arachidyl carnitine [mitochondrion] <-> l-carnitine [mitochondrion] + arachidyl carnitine [cytosol]
   Genes: Slc25a20

41. HMR 2682 (HMR_2682)
   l-carnitine [cytosol] + eicosenoylcarnitine(7) [mitochondrion] <-> l-carnitine [mitochondrion] + eicosenoylcarnitine(7) [cytosol]
   Genes: Slc25a20

42. Carnitine O-Acetyltransferase (HMR_2683)
   l-carnitine + 13z-eicosenoyl coenzyme a <-> CoA + eicosenoylcarnitine(7)  (mitochondrion)
   Genes: Crat or Cpt2

43. HMR 2685 (HMR_2685)
   l-carnitine [cytosol] + eicosenoylcarnitine(9) [mitochondrion] <-> l-carnitine [mitochondrion] + eicosenoylcarnitine(9) [cytosol]
   Genes: Slc25a20

44. Carnitine O-Acetyltransferase (HMR_2686)
   l-carnitine + 11z-eicosenoyl coenzyme a <-> CoA + eicosenoylcarnitine(9)  (mitochondrion)
   Genes: Crat or Cpt2

45. HMR 2688 (HMR_2688)
   l-carnitine [cytosol] + eicosenoylcarnitine(11) [mitochondrion] <-> l-carnitine [mitochondrion] + eicosenoylcarnitine(11) [cytosol]
   Genes: Slc25a20

46. Carnitine O-Acetyltransferase (HMR_2689)
   l-carnitine + 9z-eicosenoyl coenzyme a <-> CoA + eicosenoylcarnitine(11)  (mitochondrion)
   Genes: Crat or Cpt2

47. HMR 2691 (HMR_2691)
   l-carnitine [mitochondrion] + 8z,11z-eicosadienoylcarnitine [cytosol] <-> l-carnitine [cytosol] + 8z,11z-eicosadienoylcarnitine [mitochondrion]
   Genes: Slc25a20

48. Carnitine O-Acetyltransferase (HMR_2692)
   l-carnitine + 8z,11z-eicosadienoyl coenzyme a <-> CoA + 8z,11z-eicosadienoylcarnitine  (mitochondrion)
   Genes: Crat or Cpt2

49. HMR 2695 (HMR_2695)
   l-carnitine [mitochondrion] + 5z,8z,11z-eicosatrienoylcarnitine [cytosol] <-> l-carnitine [cytosol] + 5z,8z,11z-eicosatrienoylcarnitine [mitochondrion]
   Genes: Slc25a20

50. Carnitine O-Acetyltransferase (HMR_2697)
   l-carnitine + 5z,8z,11z-eicosatrienoyl coenzyme a <-> CoA + 5z,8z,11z-eicosatrienoylcarnitine  (mitochondrion)
   Genes: Crat or Cpt2

51. HMR 2700 (HMR_2700)
   l-carnitine [cytosol] + heneicosanoylcarnitine [mitochondrion] <-> l-carnitine [mitochondrion] + heneicosanoylcarnitine [cytosol]
   Genes: Slc25a20

52. Carnitine O-Acetyltransferase (HMR_2701)
   CoA + heneicosanoylcarnitine <-> l-carnitine + heneicosanoyl coenzyme a  (mitochondrion)
   Genes: Crat or Cpt2

53. HMR 2703 (HMR_2703)
   l-carnitine [cytosol] + docosanoylcarnitine [mitochondrion] <-> l-carnitine [mitochondrion] + docosanoylcarnitine [cytosol]
   Genes: Slc25a20

54. Carnitine O-Acetyltransferase (HMR_2704)
   CoA + docosanoylcarnitine <-> l-carnitine + docosanoyl coenzyme a  (mitochondrion)
   Genes: Crat or Cpt2

55. HMR 2706 (HMR_2706)
   l-carnitine [cytosol] + docosenoylcarnitine [mitochondrion] <-> l-carnitine [mitochondrion] + docosenoylcarnitine [cytosol]
   Genes: Slc25a20

56. Carnitine O-Acetyltransferase (HMR_2707)
   l-carnitine + Docosenoyl-CoA <-> CoA + docosenoylcarnitine  (mitochondrion)
   Genes: Crat or Cpt2

57. HMR 2709 (HMR_2709)
   l-carnitine [cytosol] + docosenoylcarnitine(11) [mitochondrion] <-> l-carnitine [mitochondrion] + docosenoylcarnitine(11) [cytosol]
   Genes: Slc25a20

58. Carnitine O-Acetyltransferase (HMR_2710)
   l-carnitine + 11z-docosenoyl coenzyme a <-> CoA + docosenoylcarnitine(11)  (mitochondrion)
   Genes: Crat or Cpt2

59. HMR 2712 (HMR_2712)
   l-carnitine [cytosol] + octadecatrienoylcarnitine [mitochondrion] <-> l-carnitine [mitochondrion] + octadecatrienoylcarnitine [cytosol]
   Genes: Slc25a20

60. Carnitine O-Acetyltransferase (HMR_2713)
   CoA + octadecatrienoylcarnitine <-> l-carnitine + (9Z,12Z,15Z-Octadecatrienoyl) coenzyme A  (mitochondrion)
   Genes: Crat or Cpt2

61. HMR 2715 (HMR_2715)
   l-carnitine [mitochondrion] + stearidonyl carnitine [cytosol] <-> l-carnitine [cytosol] + stearidonyl carnitine [mitochondrion]
   Genes: Slc25a20

62. HMR 2718 (HMR_2718)
   l-carnitine [mitochondrion] + eicosatetranoyl carnitine [cytosol] <-> l-carnitine [cytosol] + eicosatetranoyl carnitine [mitochondrion]
   Genes: Slc25a20

63. HMR 2722 (HMR_2722)
   l-carnitine [mitochondrion] + O-timnodonyl-L-carnitine [cytosol] <-> l-carnitine [cytosol] + O-timnodonyl-L-carnitine [mitochondrion]
   Genes: Slc25a20

64. HMR 2727 (HMR_2727)
   l-carnitine [mitochondrion] + clupanodonyl carnitine [cytosol] <-> l-carnitine [cytosol] + clupanodonyl carnitine [mitochondrion]
   Genes: Slc25a20

65. HMR 2731 (HMR_2731)
   l-carnitine [cytosol] + cervonyl carnitine [mitochondrion] <-> l-carnitine [mitochondrion] + cervonyl carnitine [cytosol]
   Genes: Slc25a20

66. HMR 2734 (HMR_2734)
   l-carnitine [mitochondrion] + 11z,14z,17z-eicosatrienoylcarnitine [cytosol] <-> l-carnitine [cytosol] + 11z,14z,17z-eicosatrienoylcarnitine [mitochondrion]
   Genes: Slc25a20

67. Carnitine O-Acetyltransferase (HMR_2735)
   l-carnitine + 11z,14z,17z-eicosatrienoyl coenzyme a <-> CoA + 11z,14z,17z-eicosatrienoylcarnitine  (mitochondrion)
   Genes: Crat or Cpt2

68. HMR 2737 (HMR_2737)
   l-carnitine [mitochondrion] + 13z,16z,19z-docosatrienoylcarnitine [cytosol] <-> l-carnitine [cytosol] + 13z,16z,19z-docosatrienoylcarnitine [mitochondrion]
   Genes: Slc25a20

69. Carnitine O-Acetyltransferase (HMR_2738)
   l-carnitine + 13z,16z,19z-docosatrienoyl coenzyme a <-> CoA + 13z,16z,19z-docosatrienoylcarnitine  (mitochondrion)
   Genes: Crat or Cpt2

70. HMR 2740 (HMR_2740)
   l-carnitine [mitochondrion] + 10z,13z,16z,19z-docosatetraenoylcarnitine [cytosol] <-> l-carnitine [cytosol] + 10z,13z,16z,19z-docosatetraenoylcarnitine [mitochondrion]
   Genes: Slc25a20

71. Carnitine O-Acetyltransferase (HMR_2741)
   l-carnitine + 10z,13z,16z,19z-docosatetraenoyl coenzyme a <-> CoA + 10z,13z,16z,19z-docosatetraenoylcarnitine  (mitochondrion)
   Genes: Crat or Cpt2

72. HMR_2744
   l-carnitine [cytosol] + linoleyl carnitine [mitochondrion] <-> l-carnitine [mitochondrion] + linoleyl carnitine [cytosol]
   Genes: Slc25a20

73. HMR_2748
   l-carnitine [cytosol] + gamma-linolenyl carnitine [mitochondrion] <-> l-carnitine [mitochondrion] + gamma-linolenyl carnitine [cytosol]
   Genes: Slc25a20

74. HMR 2753 (HMR_2753)
   l-carnitine [cytosol] + O-dihomo-gamma-linolenyl-L-carnitine [mitochondrion] <-> l-carnitine [mitochondrion] + O-dihomo-gamma-linolenyl-L-carnitine [cytosol]
   Genes: Slc25a20

75. HMR 2757 (HMR_2757)
   l-carnitine [cytosol] + c20:4 carnitine [mitochondrion] <-> l-carnitine [mitochondrion] + c20:4 carnitine [cytosol]
   Genes: Slc25a20

76. HMR 2760 (HMR_2760)
   l-carnitine [cytosol] + Docosa-4,7,10,13,16-pentaenoyl carnitine [mitochondrion] <-> l-carnitine [mitochondrion] + Docosa-4,7,10,13,16-pentaenoyl carnitine [cytosol]
   Genes: Slc25a20

77. HMR 2764 (HMR_2764)
   l-carnitine [mitochondrion] + Docosa-4,7,10,13,16-pentaenoyl carnitine [cytosol] <-> l-carnitine [cytosol] + Docosa-4,7,10,13,16-pentaenoyl carnitine [mitochondrion]
   Genes: Slc25a20

78. HMR 2769 (HMR_2769)
   l-carnitine [cytosol] + 11z,14z-eicosadienoylcarnitine [mitochondrion] <-> l-carnitine [mitochondrion] + 11z,14z-eicosadienoylcarnitine [cytosol]
   Genes: Slc25a20

79. Carnitine O-Acetyltransferase (HMR_2770)
   l-carnitine + (11z,14z)-icosadienoyl coenzyme a <-> CoA + 11z,14z-eicosadienoylcarnitine  (mitochondrion)
   Genes: Crat or Cpt2

80. HMR 2772 (HMR_2772)
   l-carnitine [mitochondrion] + 13z,16z-docosadienoylcarnitine [cytosol] <-> l-carnitine [cytosol] + 13z,16z-docosadienoylcarnitine [mitochondrion]
   Genes: Slc25a20

81. Carnitine O-Acetyltransferase (HMR_2773)
   l-carnitine + 13z,16z-docosadienoyl coenzyme a <-> CoA + H+ + 13z,16z-docosadienoylcarnitine  (mitochondrion)
   Genes: Crat or Cpt2

82. HMR 2775 (HMR_2775)
   l-carnitine [mitochondrion] + 10z,13z,16z-docosatrienoylcarnitine [cytosol] <-> l-carnitine [cytosol] + 10z,13z,16z-docosatrienoylcarnitine [mitochondrion]
   Genes: Slc25a20

83. Carnitine O-Acetyltransferase (HMR_2776)
   l-carnitine + 10z,13z,16z-docosatrienoyl coenzyme a <-> CoA + 10z,13z,16z-docosatrienoylcarnitine  (mitochondrion)
   Genes: Crat or Cpt2

84. carnitine/acyl carnitine translocase, peroxisome (r1008)
   l-carnitine [cytosol] + c20:4 carnitine [peroxisome] -> l-carnitine [peroxisome] + c20:4 carnitine [cytosol]

85. Mitochondrial Carrier (Mc) Tcdb:2.A.29.8.3 (r2434)
   l-carnitine [mitochondrion] + octanoyl carnitine [cytosol] <-> l-carnitine [cytosol] + octanoyl carnitine [mitochondrion]
   Genes: Slc25a20

86. Mitochondrial Carrier (Mc) Tcdb:2.A.29.8.3 (r2435)
   l-carnitine [mitochondrion] + L-Palmitoylcarnitine [cytosol] <-> l-carnitine [cytosol] + L-Palmitoylcarnitine [mitochondrion]
   Genes: Slc25a20

87. Mitochondrial Carrier (Mc) Tcdb:2.A.29.8.3 (r2437)
   l-carnitine [mitochondrion] + propionyl-carnitine [cytosol] <-> l-carnitine [cytosol] + propionyl-carnitine [mitochondrion]
   Genes: Slc25a20

88. Mitochondrial Carrier (Mc) Tcdb:2.A.29.8.3 (r2438)
   butyryl carnitine [cytosol] + l-carnitine [mitochondrion] <-> l-carnitine [cytosol] + butyryl carnitine [mitochondrion]
   Genes: Slc25a20

89. acetate mitochondrial transport via proton symport (ACt2m)
   H+ [cytosol] + acetate [cytosol] <-> H+ [mitochondrion] + acetate [mitochondrion]
   Genes: Slc16a1

90. adenosine facilated transport in mitochondria (ADNtm)
   adenosine [cytosol] <-> adenosine [mitochondrion]
   Genes: LOC100754792

91. diffusion of S-Adenosyl-L-homocysteine (AHCYStd)
   s-adenosyl-l-homocysteine [mitochondrion] <-> s-adenosyl-l-homocysteine [cytosol]

92. S-Adenosyl-L-methionine reversible transport, mitochondrial (AMETt2m)
   s-adenosyl-l-methionine [cytosol] + s-adenosyl-l-homocysteine [mitochondrion] <-> s-adenosyl-l-homocysteine [cytosol] + s-adenosyl-l-methionine [mitochondrion]
   Genes: Slc25a26

93. diffusion of S-Adenosyl-L-methionine (AMETtd)
   s-adenosyl-l-methionine [cytosol] <-> s-adenosyl-l-methionine [mitochondrion]
   Genes: Slc25a26

94. aldosterone intracellular transport (ALDSTRNtm)
   aldstrn c [cytosol] <-> aldstrn c [mitochondrion]

95. L-asparagine transport, mitochondrial (ASNtm)
   l-asparagine [cytosol] -> l-asparagine [mitochondrion]

96. (R)-3-Hydroxybutanoate mitochondrial transport via H+ symport (BHBtm)
   H+ [cytosol] + (r)-3-hydroxybutanoate [cytosol] <-> H+ [mitochondrion] + (r)-3-hydroxybutanoate [mitochondrion]

97. BiGGEx08
   nicotinamide [mitochondrion] <-> nicotinamide [extracellular space]
   Genes: Abcc4 or Abcc5

98. Butyrate mitochondrial transport via proton symport, reversible (BUTt2m)
   H+ [cytosol] + butyrate (n-c4:0) [cytosol] <-> H+ [mitochondrion] + butyrate (n-c4:0) [mitochondrion]
   Genes: Slc16a1

99. Cob(II)alamine transport, mitochondrial (CBL2tm)
   cob ii alamin c62h88con13o14p [cytosol] -> cob ii alamin c62h88con13o14p [mitochondrion]
   Genes: Mmaa

100. choline transport via diffusion (cytosol to mitochondria) (CHLtm)
   H+ [mitochondrion] + choline c5h14no [cytosol] <-> H+ [cytosol] + choline c5h14no [mitochondrion]
   Genes: Slc44a1

101. cholesterol intracellular transport (CHSTEROLt1)
   chsterol c [lysosome] <-> chsterol c [mitochondrion]
   Genes: Stard3

102. cholesterol intracellular transport (CHSTEROLt2)
   chsterol c [endoplasmic reticulum] <-> chsterol c [mitochondrion]
   Genes: Stard3

103. cholesterol intracellular transport (CHSTEROLt3)
   chsterol c [cytosol] <-> chsterol c [mitochondrion]
   Genes: Stard3

104. CTP diffusion in mitochondrion (CTPtm)
   ctp c9h12n3o14p3 [cytosol] <-> ctp c9h12n3o14p3 [mitochondrion]
   Genes: Slc25a36

105. Cyanide transport via diffusion (mitochondrial) (CYANtm)
   hydrogen cyanide [cytosol] <-> hydrogen cyanide [mitochondrion]

106. cytidine facilated transport in mitochondria (CYTDtm)
   cytidine [cytosol] <-> cytidine [mitochondrion]
   Genes: LOC100754792

107. diacylglycerol mitochondrion transport (DAG_Hstem)
   Diacylglycerol [cytosol] -> Diacylglycerol [mitochondrion]
   Genes: LOC100765800 or LOC100766093

108. deoxycytidine facilated transport in mitochondria (DCYTtm)
   deoxycytidine [cytosol] <-> deoxycytidine [mitochondrion]
   Genes: LOC100754792

109. lipid, flip-flop intracellular transport (DECDPtm)
   all trans decaprenyl diphosphate [cytosol] <-> all trans decaprenyl diphosphate [mitochondrion]

110. deoyguanosine transport in mitochondria (DGSNtm)
   deoxyguanosine [cytosol] <-> deoxyguanosine [mitochondrion]

111. D-lactate transport, mitochondrial (D_LACtm)
   H+ [cytosol] + (r)-lactate [cytosol] <-> H+ [mitochondrion] + (r)-lactate [mitochondrion]
   Genes: Slc16a1

112. dATP transport via ADP antiport (DNDPt1m)
   adp c10h12n5o10p2 [mitochondrion] + datp c10h12n5o12p3 [cytosol] -> adp c10h12n5o10p2 [cytosol] + datp c10h12n5o12p3 [mitochondrion]
   Genes: Slc25a19

113. dATP transport via ATP antiport (DNDPt2m)
   atp c10h12n5o13p3 [mitochondrion] + datp c10h12n5o12p3 [cytosol] -> atp c10h12n5o13p3 [cytosol] + datp c10h12n5o12p3 [mitochondrion]
   Genes: Slc25a19

114. dUTP transport via ADP antiport (DNDPt42m)
   adp c10h12n5o10p2 [mitochondrion] + dutp c9h11n2o14p3 [cytosol] -> adp c10h12n5o10p2 [cytosol] + dutp c9h11n2o14p3 [mitochondrion]
   Genes: Slc25a19

115. dUTP transport via ATP antiport (DNDPt43m)
   atp c10h12n5o13p3 [mitochondrion] + dutp c9h11n2o14p3 [cytosol] -> atp c10h12n5o13p3 [cytosol] + dutp c9h11n2o14p3 [mitochondrion]
   Genes: Slc25a19

116. dTTP transport via ATP antiport (DNDPt44m)
   atp c10h12n5o13p3 [mitochondrion] + dttp c10h13n2o14p3 [cytosol] -> atp c10h12n5o13p3 [cytosol] + dttp c10h13n2o14p3 [mitochondrion]
   Genes: Slc25a19

117. dTTP transport via ADP antiport (DNDPt45m)
   adp c10h12n5o10p2 [mitochondrion] + dttp c10h13n2o14p3 [cytosol] -> adp c10h12n5o10p2 [cytosol] + dttp c10h13n2o14p3 [mitochondrion]
   Genes: Slc25a19

118. dCTP transport via ADP antiport (DNDPt55m)
   adp c10h12n5o10p2 [mitochondrion] + dctp c9h12n3o13p3 [cytosol] -> adp c10h12n5o10p2 [cytosol] + dctp c9h12n3o13p3 [mitochondrion]
   Genes: Slc25a19

119. dCTP transport via ATP antiport (DNDPt56m)
   atp c10h12n5o13p3 [mitochondrion] + dctp c9h12n3o13p3 [cytosol] -> atp c10h12n5o13p3 [cytosol] + dctp c9h12n3o13p3 [mitochondrion]
   Genes: Slc25a19

120. dGTP transport via ATP antiport (DNDPt57m)
   atp c10h12n5o13p3 [mitochondrion] + dgtp c10h12n5o13p3 [cytosol] -> atp c10h12n5o13p3 [cytosol] + dgtp c10h12n5o13p3 [mitochondrion]
   Genes: Slc25a19

121. dGTP transport via ADP antiport (DNDPt58m)
   adp c10h12n5o10p2 [mitochondrion] + dgtp c10h12n5o13p3 [cytosol] -> adp c10h12n5o10p2 [cytosol] + dgtp c10h12n5o13p3 [mitochondrion]
   Genes: Slc25a19

122. iron (II) transport (FE2tm)
   H+ [cytosol] + iron (fe2+) [cytosol] -> H+ [mitochondrion] + iron (fe2+) [mitochondrion]
   Genes: Slc25a37 or Slc25a28

123. formate mitochondrial transport (FORt2m)
   formate [mitochondrion] <-> formate [cytosol]

124. Fumarate:sulfite antiport, mitochondrial (FUMSO3tm)
   fumarate [cytosol] + sulfite [mitochondrion] <-> sulfite [cytosol] + fumarate [mitochondrion]
   Genes: Slc25a10

125. Fumarate:sulfate antiport, mitochondrial (FUMSO4tm)
   fumarate [cytosol] + sulfate [mitochondrion] <-> sulfate [cytosol] + fumarate [mitochondrion]
   Genes: Slc25a10

126. fumarate transport, mitochondrial (FUMtm)
   fumarate [cytosol] + phosphate [mitochondrion] <-> phosphate [cytosol] + fumarate [mitochondrion]
   Genes: Slc25a10

127. Fumarate:thiosulfate antiport, mitochondrial (FUMTSULtm)
   fumarate [cytosol] + thiosulfate [mitochondrion] <-> fumarate [mitochondrion] + thiosulfate [cytosol]
   Genes: Slc25a10

128. Dicarboxylate/tricarboxylate carrier (fum:succ), mitochondrial (r0821)
   fumarate [cytosol] + succinate [mitochondrion] <-> succinate [cytosol] + fumarate [mitochondrion]
   Genes: Slc25a10

129. Dicarboxylate/tricarboxylate carrier (fum:mal-L), mitochondrial (r0822)
   fumarate [cytosol] + (s)-malate(2-) [mitochondrion] <-> (s)-malate(2-) [cytosol] + fumarate [mitochondrion]
   Genes: Slc25a10

130. alpha-ketoglutarate/malate transporter (AKGMALtm)
   2-oxoglutarate [mitochondrion] + (s)-malate(2-) [cytosol] <-> 2-oxoglutarate [cytosol] + (s)-malate(2-) [mitochondrion]
   Genes: Slc25a11 or Slc25a10

131. Mitochondrial Carrier (MC) TCDB:2.A.29.7.2 (AKGACONtm)
   2-oxoglutarate [cytosol] + cis-aconitate [mitochondrion] <-> 2-oxoglutarate [mitochondrion] + cis-aconitate [cytosol]
   Genes: Slc25a1

132. Mitochondrial Carrier (MC) TCDB:2.A.29.7.2 (CITACONtm)
   cis-aconitate [cytosol] + citrate [mitochondrion] <-> citrate [cytosol] + cis-aconitate [mitochondrion]
   Genes: Slc25a1

133. Mitochondrial Carrier (MC) TCDB:2.A.29.7.2 (ICITACONtm)
   cis-aconitate [cytosol] + isocitrate [mitochondrion] <-> cis-aconitate [mitochondrion] + isocitrate [cytosol]
   Genes: Slc25a1

134. Mitochondrial Carrier (MC) TCDB:2.A.29.7.2 (MALACONtm)
   cis-aconitate [mitochondrion] + (s)-malate(2-) [cytosol] <-> cis-aconitate [cytosol] + (s)-malate(2-) [mitochondrion]
   Genes: Slc25a1

135. Mitochondrial Carrier (MC) TCDB:2.A.29.7.2 (OXAACONtm)
   cis-aconitate [mitochondrion] + oxalate [cytosol] <-> cis-aconitate [cytosol] + oxalate [mitochondrion]
   Genes: Slc25a1

136. Mitochondrial Carrier (MC) TCDB:2.A.29.7.2 (PEPACONtm)
   cis-aconitate [mitochondrion] + phosphoenolpyruvate [cytosol] <-> cis-aconitate [cytosol] + phosphoenolpyruvate [mitochondrion]
   Genes: Slc25a1

137. Mitochondrial Carrier (MC) TCDB:2.A.29.7.2 (SUCCACONtm)
   succinate [cytosol] + cis-aconitate [mitochondrion] <-> succinate [mitochondrion] + cis-aconitate [cytosol]
   Genes: Slc25a1

138. succinate transport, mitochondrial (SUCCt2m)
   succinate [cytosol] + phosphate [mitochondrion] <-> phosphate [cytosol] + succinate [mitochondrion]
   Genes: Slc25a10

139. Dicarboxylate/tricarboxylate carrier (akg:succ), mitochondrial (r0819)
   2-oxoglutarate [cytosol] + succinate [mitochondrion] <-> 2-oxoglutarate [mitochondrion] + succinate [cytosol]
   Genes: Slc25a10

140. Transport of Glutarate, Mitochondrial (GLUTAROAT3tm)
   2-oxoglutarate [mitochondrion] + glutarate [cytosol] <-> 2-oxoglutarate [cytosol] + glutarate [mitochondrion]
   Genes: Slc22a8

141. Mitochondrial Carrier (MC) TCDB:2.A.29.7.2 (r2373)
   2-oxoglutarate [cytosol] + citrate [mitochondrion] <-> 2-oxoglutarate [mitochondrion] + citrate [cytosol]
   Genes: Slc25a1

142. Mitochondrial Carrier (MC) TCDB:2.A.29.7.2 (r2377)
   2-oxoglutarate [cytosol] + cis-aconitate(3-); (1z)-prop-1-ene-1,2,3-tricarboxylat [mitochondrion] <-> 2-oxoglutarate [mitochondrion] + cis-aconitate(3-); (1z)-prop-1-ene-1,2,3-tricarboxylat [cytosol]
   Genes: Slc25a1

143. Mitochondrial Carrier (MC) TCDB:2.A.29.7.2 (r2371)
   citrate [mitochondrion] + cis-aconitate(3-); (1z)-prop-1-ene-1,2,3-tricarboxylat [cytosol] <-> citrate [cytosol] + cis-aconitate(3-); (1z)-prop-1-ene-1,2,3-tricarboxylat [mitochondrion]
   Genes: Slc25a1

144. Mitochondrial Carrier (MC) TCDB:2.A.29.7.2 (r2378)
   succinate [cytosol] + cis-aconitate(3-); (1z)-prop-1-ene-1,2,3-tricarboxylat [mitochondrion] <-> succinate [mitochondrion] + cis-aconitate(3-); (1z)-prop-1-ene-1,2,3-tricarboxylat [cytosol]
   Genes: Slc25a1

145. Mitochondrial Carrier (MC) TCDB:2.A.29.7.2 (r2379)
   (s)-malate(2-) [cytosol] + cis-aconitate(3-); (1z)-prop-1-ene-1,2,3-tricarboxylat [mitochondrion] <-> (s)-malate(2-) [mitochondrion] + cis-aconitate(3-); (1z)-prop-1-ene-1,2,3-tricarboxylat [cytosol]
   Genes: Slc25a1

146. Mitochondrial Carrier (MC) TCDB:2.A.29.7.2 (r2380)
   oxalate [cytosol] + cis-aconitate(3-); (1z)-prop-1-ene-1,2,3-tricarboxylat [mitochondrion] <-> oxalate [mitochondrion] + cis-aconitate(3-); (1z)-prop-1-ene-1,2,3-tricarboxylat [cytosol]
   Genes: Slc25a1

147. Mitochondrial Carrier (MC) TCDB:2.A.29.7.2 (r2389)
   H+ [cytosol] + 2-oxoglutarate [mitochondrion] + cis-aconitate(3-); (1z)-prop-1-ene-1,2,3-tricarboxylat [cytosol] -> H+ [mitochondrion] + 2-oxoglutarate [cytosol] + cis-aconitate(3-); (1z)-prop-1-ene-1,2,3-tricarboxylat [mitochondrion]
   Genes: Slc25a1

148. Mitochondrial Carrier (MC) TCDB:2.A.29.7.2 (r2394)
   phosphoenolpyruvate [cytosol] + cis-aconitate(3-); (1z)-prop-1-ene-1,2,3-tricarboxylat [mitochondrion] <-> phosphoenolpyruvate [mitochondrion] + cis-aconitate(3-); (1z)-prop-1-ene-1,2,3-tricarboxylat [cytosol]
   Genes: Slc25a1

149. Mitochondrial Carrier (MC) TCDB:2.A.29.7.2 (r2390)
   H+ [cytosol] + succinate [mitochondrion] + cis-aconitate(3-); (1z)-prop-1-ene-1,2,3-tricarboxylat [cytosol] -> H+ [mitochondrion] + succinate [cytosol] + cis-aconitate(3-); (1z)-prop-1-ene-1,2,3-tricarboxylat [mitochondrion]
   Genes: Slc25a1

150. Mitochondrial Carrier (MC) TCDB:2.A.29.2.2 (r0829)
   succinate [cytosol] + sulfate [mitochondrion] <-> succinate [mitochondrion] + sulfate [cytosol]
   Genes: Slc25a10

151. Malate:sulfate antiport, mitochondrial (MALSO4tm)
   sulfate [mitochondrion] + (s)-malate(2-) [cytosol] <-> sulfate [cytosol] + (s)-malate(2-) [mitochondrion]
   Genes: Slc25a10

152. citrate transport, mitochondrial (CITtam)
   citrate [cytosol] + (s)-malate(2-) [mitochondrion] <-> citrate [mitochondrion] + (s)-malate(2-) [cytosol]
   Genes: Slc25a1

153. citrate transport, mitochondrial (CITtbm)
   citrate [cytosol] + phosphoenolpyruvate [mitochondrion] <-> citrate [mitochondrion] + phosphoenolpyruvate [cytosol]
   Genes: Slc25a1

154. Citrate/succinate carrier, mitochondrial (r0915)
   succinate [mitochondrion] + citrate [cytosol] <-> succinate [cytosol] + citrate [mitochondrion]
   Genes: Slc25a1

155. Isocitrate/citrate carrier, mitochondrial (r0917)
   citrate [cytosol] + isocitrate [mitochondrion] <-> citrate [mitochondrion] + isocitrate [cytosol]
   Genes: Slc25a1

156. Mitochondrial Carrier (MC) TCDB:2.A.29.7.2 (r2374)
   citrate [mitochondrion] + oxalate [cytosol] <-> citrate [cytosol] + oxalate [mitochondrion]
   Genes: Slc25a1

157. HMR 4964 (HMR_4964)
   H+ [cytosol] + citrate [cytosol] + (s)-malate(2-) [mitochondrion] -> H+ [mitochondrion] + citrate [mitochondrion] + (s)-malate(2-) [cytosol]
   Genes: Slc25a1

158. Malate:sulfite antiport, mitochondrial (MALSO3tm)
   sulfite [mitochondrion] + (s)-malate(2-) [cytosol] <-> sulfite [cytosol] + (s)-malate(2-) [mitochondrion]
   Genes: Slc25a10

159. malate transport, mitochondrial (MALtm)
   phosphate [mitochondrion] + (s)-malate(2-) [cytosol] <-> phosphate [cytosol] + (s)-malate(2-) [mitochondrion]
   Genes: Slc25a10

160. Malate:thiosulfate antiport, mitochondrial (MALTSULtm)
   thiosulfate [mitochondrion] + (s)-malate(2-) [cytosol] <-> (s)-malate(2-) [mitochondrion] + thiosulfate [cytosol]
   Genes: Slc25a10